seleno-amino acid detoxification and volatilization I in an organism or community that the file does not name
Subsystem of L_lactis_310 (DriesClose/Validation-PaRMMoSaHN), a genome-scale metabolic model of an organism or community that the file does not name. It holds 4 reactions and 3 genes.

reaction | equation | compartment | EC | gene rule | PMID
rxn00456_c0: L-methionine methanethiol-lyase (deaminating;2-oxobutanoate-forming) | H2O + L-Methionine → NH3 + MTTL + 2-Oxobutyrate | cytosol | 4.4.1.11 | MAHDIM_00730 or MAHDIM_04655 or MAHDIM_11165 | -
rxn03263_c0: Selenomethionine methanethiol-lyase (deaminating) | H2O + Selenomethionine ⇌ NH3 + 2-Oxobutyrate + Methaneselenol | cytosol | 4.4.1.1, 4.2.1.15 | MAHDIM_00730 or MAHDIM_04655 or MAHDIM_11165 | -
rxn14359_c0: L-methionine methanethiol-lyase | L-Methionine ⇌ MTTL + 2-Aminobut-2-enoate | cytosol | 4.4.1.11 | MAHDIM_00730 or MAHDIM_04655 or MAHDIM_11165 | -
rxn14167_c0: 2-Aminobut-2-enoate aminohydrolase (spontaneous) | H2O + 2-Aminobut-2-enoate → NH3 + 2-Oxobutyrate | cytosol | 4.4.1.1, 4.2.1.15 | MAHDIM_00730 or MAHDIM_04655 or MAHDIM_11165 | -

Genes: MAHDIM_00730, MAHDIM_04655, MAHDIM_11165